Pentose phosphate pathway in Chlamydia trachomatis D/SotonD1
Subsystem of Path2Models BMID000000142166, a genome-scale metabolic model of Chlamydia trachomatis D/SotonD1. It holds 15 reactions and 19 genes.
The model assigns no subsystems; reactions are grouped by the KEGG pathway of their KEGG reaction, so a group may be only a fragment of its pathway. Arrows are two-way because the pipeline did not curate directions.

- H(+) + D-fructofuranose 1,6-bisphosphate(4-) + ADP <-> ATP + beta-D-fructofuranose 6-phosphate(2-) in the intracellular. ATP:D-fructose-6-phosphate 1-phosphotransferase (EC 2.7.1.11), encoded by SOTOND1_00211.
- beta-D-fructofuranose 6-phosphate(2-) <-> alpha-D-glucose 6-phosphate(2-) in the intracellular. alpha-D-Glucose 6-phosphate ketol-isomerase (EC 5.3.1.9), encoded by SOTOND1_00399 or MetaCyc_GJU4_399_MONOMER.
- alpha-D-glucose 6-phosphate(2-) <-> beta-D-glucose 6-phosphate(2-) in the intracellular. alpha-D-Glucose 6-phosphate ketol-isomerase (EC 5.1.3.15, 5.3.1.9), encoded by SOTOND1_00399.
- H(+) + 6-O-phosphono-D-glucono-1,5-lactone + NADPH <-> NADP(+) + beta-D-glucose 6-phosphate(2-) in the intracellular. D-glucose-6-phosphate:NADP+ 1-oxidoreductase (EC 1.1.1.49), encoded by SOTOND1_00191 or MetaCyc_GJU4_194_MONOMER.
- CO(2) + D-ribulose 5-phosphate(2-) + NADPH <-> 6-phosphonatooxy-D-gluconate + NADP(+) in the intracellular. 6-phospho-D-gluconate:NADP+ 2-oxidoreductase (decarboxylating) (EC 1.1.1.-, 1.1.1.44), encoded by SOTOND1_00067 or MetaCyc_GJU4_67_MONOMER.
- H2O + 6-O-phosphono-D-glucono-1,5-lactone <-> H(+) + 6-phosphonatooxy-D-gluconate in the intracellular. 6-Phospho-D-glucono-1,5-lactone lactonohydrolase (EC 3.1.1.31), encoded by SOTOND1_00192 or MetaCyc_GJU4_195_MONOMER.
- H2O + NADP(+) + D-glyceraldehyde 3-phosphate <-> 2 H(+) + 3-phospho-D-glycerate + NADPH in the intracellular. D-glyceraldehyde 3-phosphate:NADP+ oxidoreductase (EC 1.2.1.9), encoded by MetaCyc_GJU4_536_MONOMER.
- D-xylulose 5-phosphate(2-) + D-erythrose 4-phosphate(2-) <-> D-glyceraldehyde 3-phosphate + beta-D-fructofuranose 6-phosphate(2-) in the intracellular. D-Fructose 6-phosphate:D-glyceraldehyde-3-phosphate glycolaldehyde transferase (EC 2.2.1.1), encoded by SOTOND1_00804 or MetaCyc_GJU4_798_MONOMER.
- sedoheptulose 7-phosphate(2-) + D-glyceraldehyde 3-phosphate <-> D-xylulose 5-phosphate(2-) + D-ribose 5-phosphate in the intracellular. Sedoheptulose-7-phosphate:D-glyceraldehyde-3-phosphate glycolaldehyde transferase (EC 2.2.1.1), encoded by SOTOND1_00804 or MetaCyc_GJU4_798_MONOMER.
- D-ribulose 5-phosphate(2-) <-> D-ribose 5-phosphate in the intracellular. D-ribose-5-phosphate aldose-ketose-isomerase (EC 5.3.1.20, 5.3.1.6), encoded by SOTOND1_00221 or MetaCyc_GJU4_224_MONOMER.
- D-xylulose 5-phosphate(2-) <-> D-ribulose 5-phosphate(2-) in the intracellular. D-Ribulose-5-phosphate 3-epimerase (EC 5.1.3.1), encoded by SOTOND1_00123 or MetaCyc_GJU4_125_MONOMER.
- D-erythrose 4-phosphate(2-) + beta-D-fructofuranose 6-phosphate(2-) <-> sedoheptulose 7-phosphate(2-) + D-glyceraldehyde 3-phosphate in the intracellular. sedoheptulose-7-phosphate:D-glyceraldehyde-3-phosphate glyceronetransferase (EC 2.2.1.2), encoded by SOTOND1_00324 or MetaCyc_GJU4_327_MONOMER.
- D-fructofuranose 1,6-bisphosphate(4-) <-> D-glyceraldehyde 3-phosphate + glycerone phosphate in the intracellular. D-fructose-1,6-bisphosphate D-glyceraldehyde-3-phosphate-lyase (glycerone-phosphate-forming) (EC 4.1.2.13), encoded by MetaCyc_GJU4_226_MONOMER.
- H2O + D-fructofuranose 1,6-bisphosphate(4-) <-> beta-D-fructofuranose 6-phosphate(2-) + phosphate in the intracellular. D-Fructose-1,6-bisphosphate 1-phosphohydrolase (EC 3.1.3.11), encoded by SOTOND1_00211.
- H(+) + AMP + D-fructofuranose 1,6-bisphosphate(4-) <-> ADP + beta-D-fructofuranose 6-phosphate(2-) in the intracellular. ADP:D-fructose-6-phosphate 1-phosphotransferase (EC 2.7.1.146), encoded by SOTOND1_00211.

Genes: SOTOND1_00211, SOTOND1_00399, MetaCyc_GJU4_399_MONOMER, SOTOND1_00804, MetaCyc_GJU4_798_MONOMER, SOTOND1_00221, MetaCyc_GJU4_224_MONOMER, SOTOND1_00123, MetaCyc_GJU4_125_MONOMER, SOTOND1_00067, MetaCyc_GJU4_67_MONOMER, SOTOND1_00192, MetaCyc_GJU4_195_MONOMER, SOTOND1_00191, MetaCyc_GJU4_194_MONOMER, SOTOND1_00324, MetaCyc_GJU4_327_MONOMER, MetaCyc_GJU4_226_MONOMER, MetaCyc_GJU4_536_MONOMER